EMBL GEMs Providencia sneebia DSM 19967: Inorganic Ion Transport and Metabolism
Organism: Providencia sneebia DSM 19967
46 reactions and 45 genes.
The model file names no subsystems; reactions are grouped by the subsystem or pathway that their identifiers have in BiGG, VMH, KEGG or MetaCyc, so a group may be only a fragment of its pathway.

reaction | equation | compartment | EC | gene rule | PMID
Arsenate reductase | Arsenate + 2 Reduced glutathione -> Arsenite + Oxidized glutathione + H2O | cytosol | 1.20.4.1 | WP_083928980.1 | -
Calcium / sodium antiporter (1:1) | Calcium [cytosol] + Sodium [periplasm] <-> Sodium [cytosol] + Calcium [periplasm] | several | - | - | -
Chloride transport out via proton antiport (2:1) (periplasm) | H+ [cytosol] + 2 Chloride [periplasm] -> 2 Chloride [cytosol] + H+ [periplasm] | several | - | WP_008916444.1 | -
Cobalt (Co+2) ABC transporter (periplasm) | ATP [cytosol] + Co2+ [cytosol] + H2O [cytosol] -> ADP [cytosol] + H+ [cytosol] + Phosphate [cytosol] + Co2+ [periplasm] | several | - | WP_008914632.1 | -
Cuprous Oxidase (Cu+1) | 4 Cu+ + 4 H+ + O2 -> 4 Cu2+ + 2 H2O | periplasm | 1.16.3 | WP_008916528.1 | -
Copper transport in via permease (no H+) | Cu2+ [periplasm] -> Cu2+ [cytosol] | several | - | - | -
Copper (Cu+2) ABC transporter (periplasm) | ATP [cytosol] + Cu2+ [cytosol] + H2O [cytosol] -> ADP [cytosol] + H+ [cytosol] + Phosphate [cytosol] + Cu2+ [periplasm] | several | 3.6.3.4 | WP_008914632.1 | -
Cyanide sulfurtransferase (periplasmic) | Hydrogen cyanide + Thiosulfate -> H+ + Sulfite + Thiocyanate | periplasm | 2.8.1.1 | - | -
FMNH2-dependent monooxygenase | Reduced FMN + Isethionic acid + O2 -> FMN + Glycolaldehyde + H+ + H2O + Sulfite | cytosol | 1.14.14.5 | WP_008914950.1 | -
FMNH2-dependent monooxygenase (methanesulfonate) | Reduced FMN + Methanesulfonate + O2 -> Formaldehyde + FMN + H+ + H2O + Sulfite | cytosol | 1.14.14.5 | WP_008914950.1 | -
FMNH2-dependent monooxygenase (ethanesulfonate) | Ethanesulfonate + Reduced FMN + O2 -> Acetaldehyde + FMN + H+ + H2O + Sulfite | cytosol | - | WP_008914950.1 | -
FMNH2-dependent monooxygenase (butanesulfonate) | Butanesulfonate + Reduced FMN + O2 -> Butanal + FMN + H+ + H2O + Sulfite | cytosol | 1.14.14.5 | WP_008914950.1 | -
FMNH2-dependent monooxygenase (sulfoacetate) | Reduced FMN + O2 + Sulfoacetate -> FMN + Glyoxylate + H+ + H2O + Sulfite | cytosol | - | WP_008914950.1 | -
Iron (II) transport via ABC system (periplasm) | ATP [cytosol] + H2O [cytosol] + Fe2+ [periplasm] -> ADP [cytosol] + Fe2+ [cytosol] + H+ [cytosol] + Phosphate [cytosol] | several | - | WP_008914400.1 or WP_008915556.1 | -
Fe-enterobactin transport via ABC system (periplasm) | ATP [cytosol] + H2O [cytosol] + Fe-enterobactin [periplasm] -> ADP [cytosol] + Fe-enterobactin [cytosol] + H+ [cytosol] + Phosphate [cytosol] | several | 3.6.3.34 | WP_008914945.1 and WP_008914947.1 and WP_008914948.1 and WP_008914949.1 | -
Fe-enterobactin reduction (Fe(III)-unloading) | 2 Fe-enterobactin + Reduced riboflavin -> 2 Enterochelin + 2 Fe2+ + 2 H+ + Riboflavin | cytosol | - | - | -
Enterochelin Esterase | Enterochelin + 3 H2O -> 3 2,3-dihydroxybenzoylserine + 3 H+ | cytosol | 3.1.1 | WP_008916446.1 or WP_008916854.1 | -
Enterochelin transport (secretion periplasm) | Enterochelin [periplasm] + H+ [periplasm] -> H+ [cytosol] + Enterochelin [extracellular space] | several | - | WP_008914406.1 or WP_008914766.1 | -
Ferroxidase | 4 Fe2+ + 4 H+ + O2 -> 4 Fe3+ + 2 H2O | periplasm | 1.16.3.1 | WP_008916528.1 | -
Mercury (Hg+2) ABC transporter (periplasm) | ATP [cytosol] + H2O [cytosol] + Hg2+ [cytosol] -> ADP [cytosol] + H+ [cytosol] + Phosphate [cytosol] + Hg2+ [periplasm] | several | - | WP_008914632.1 | -
Magnesium (Mg+2) ABC transporter (ubtake, periplasm) | ATP [cytosol] + H2O [cytosol] + Magnesium [periplasm] -> ADP [cytosol] + H+ [cytosol] + Magnesium [cytosol] + Phosphate [cytosol] | several | 3.6.3.2 | WP_008915883.1 | -
Molybdate transport via ABC system (periplasm) | ATP [cytosol] + H2O [cytosol] + Molybdate [periplasm] -> ADP [cytosol] + H+ [cytosol] + Molybdate [cytosol] + Phosphate [cytosol] | several | 3.6.3.29 | (WP_008915076.1 and WP_008915077.1 and WP_008915078.1) or (WP_008916170.1 and WP_008916171.1 and WP_008916172.1) or (WP_008916170.1 and WP_008916171.1 and WP_008916172.1 and WP_008916173.1) or (WP_008916170.1 and WP_008916171.1 and WP_008916172.1 and WP_043892618.1) | -
Sodium proton antiporter (H:NA is 1.5) (periplasm) | 2 Sodium [cytosol] + 3 H+ [periplasm] -> 3 H+ [cytosol] + 2 Sodium [periplasm] | several | - | WP_008915812.1 | -
Sodium proton antiporter (H:NA is 2) (periplasm) | Sodium [cytosol] + 2 H+ [periplasm] -> 2 H+ [cytosol] + Sodium [periplasm] | several | - | WP_008916801.1 | -
Sodium transport out via proton antiport (cytoplasm to periplasm) | Sodium [cytosol] + H+ [periplasm] -> H+ [cytosol] + Sodium [periplasm] | several | - | WP_008914107.1 or WP_043892683.1 | -
Ammonia reversible transport (periplasm) | Ammonium [periplasm] <-> Ammonium [cytosol] | several | - | WP_008916714.1 (can also be spontaneous) | -
NO transport (diffusion) | Nitric oxide [periplasm] <-> Nitric oxide [cytosol] | several | - | none (spontaneous) | -
O2 transport via diffusion (periplasm) | O2 [periplasm] <-> O2 [cytosol] | several | - | none (spontaneous) | -
Phosphate reversible transport via symport (periplasm) | H+ [periplasm] + Phosphate [periplasm] <-> H+ [cytosol] + Phosphate [cytosol] | several | - | WP_008914296.1 | -
Phosphate transport via ABC system (uptake, periplasm) | ATP [cytosol] + H2O [cytosol] + Phosphate [periplasm] -> ADP [cytosol] + H+ [cytosol] + 2 Phosphate [cytosol] | several | 3.6.3.27 | WP_008914406.1 and WP_008914407.1 and WP_008914408.1 and WP_008914409.1 | -
Salmochelin S4 Fe III transport via ABC system periplasm | ATP [cytosol] + H2O [cytosol] + Salmochelin-S4-Fe-III [periplasm] -> ADP [cytosol] + H+ [cytosol] + Phosphate [cytosol] + Salmochelin-S4-Fe-III [cytosol] | several | - | WP_008914945.1 and WP_008914947.1 and WP_008914948.1 and WP_008914949.1 | -
Salmochelin S4 Fe III reduction Fe III unloading | Reduced riboflavin + 2 Salmochelin-S4-Fe-III -> 2 Fe2+ + 2 H+ + Riboflavin + 2 Salmochelin-S4 | cytosol | - | - | -
Salmochelin S4 transport secretion periplasm | H+ [periplasm] + Salmochelin-S4 [periplasm] -> H+ [cytosol] + Salmochelin-S4 [extracellular space] | several | - | - | -
Sulfate transport in via proton symport (periplasm to cytoplasm) | H+ [periplasm] + Sulfate [periplasm] -> H+ [cytosol] + Sulfate [cytosol] | several | - | WP_008915596.1 | -
Sulfate transport via ABC system (periplasm) | ATP [cytosol] + H2O [cytosol] + Sulfate [periplasm] -> ADP [cytosol] + H+ [cytosol] + Phosphate [cytosol] + Sulfate [cytosol] | several | 3.6.3.25 | (WP_008915076.1 and WP_008915077.1 and WP_008915078.1) or (WP_008916170.1 and WP_008916171.1 and WP_008916172.1) or (WP_008916170.1 and WP_008916171.1 and WP_008916172.1 and WP_008916173.1) or (WP_008916170.1 and WP_008916171.1 and WP_008916172.1 and WP_043892618.1) | -
Thiosulfate transport via ABC system (periplasm) | ATP [cytosol] + H2O [cytosol] + Thiosulfate [periplasm] -> ADP [cytosol] + H+ [cytosol] + Phosphate [cytosol] + Thiosulfate [cytosol] | several | 3.6.3.25 | (WP_008916170.1 and WP_008916171.1 and WP_008916172.1) or (WP_008916170.1 and WP_008916171.1 and WP_008916172.1 and WP_008916173.1) or (WP_008916170.1 and WP_008916171.1 and WP_008916172.1 and WP_043892618.1) | -
Zinc (Zn+2) ABC transporter, efflux (periplasm) | ATP [cytosol] + H2O [cytosol] + Zinc [cytosol] -> ADP [cytosol] + H+ [cytosol] + Phosphate [cytosol] + Zinc [periplasm] | several | 3.6.3.5 | WP_008914632.1 | -
Cadmium (Cd+2) ABC transporter (periplasm) | ATP [cytosol] + Cadmium [cytosol] + H2O [cytosol] -> ADP [cytosol] + H+ [cytosol] + Phosphate [cytosol] + Cadmium [periplasm] | several | 3.6.3.46 | WP_008914632.1 | -
Cadmium (+2) transport in via permease (no H+) | Cadmium [periplasm] -> Cadmium [cytosol] | several | - | - | -
Potassium ABC transporter (periplasm) | ATP [cytosol] + H2O [cytosol] + Potassium [periplasm] -> ADP [cytosol] + H+ [cytosol] + Potassium [cytosol] + Phosphate [cytosol] | several | 3.6.3.12 | WP_008916337.1 and WP_008916338.1 and WP_008916339.1 | -
Potassium transport out via proton antiport (periplasm) | Potassium [cytosol] + H+ [periplasm] -> H+ [cytosol] + Potassium [periplasm] | several | - | WP_008914107.1 or WP_008914496.1 or WP_043892683.1 | -
Potassium transport in via proton symport (periplasm) | H+ [periplasm] + Potassium [periplasm] -> H+ [cytosol] + Potassium [cytosol] | several | - | WP_008916649.1 | -
Nickle (Ni+2) ABC transporter (periplasm) | ATP [cytosol] + H2O [cytosol] + Nickel [cytosol] -> ADP [cytosol] + H+ [cytosol] + Phosphate [cytosol] + Nickel [periplasm] | several | 3.6.3.24 | WP_008914632.1 | -
Nickel transport via ABC system (uptake, periplasm) | ATP [cytosol] + H2O [cytosol] + Nickel [periplasm] -> ADP [cytosol] + H+ [cytosol] + Nickel [cytosol] + Phosphate [cytosol] | several | 3.6.3.24 | WP_008914572.1 and WP_008914573.1 and WP_008914574.1 and WP_008914575.1 and WP_008914576.1 | -
Nitrite transport in via proton symport, reversible (periplasm) | H+ [periplasm] + Nitrite [periplasm] <-> H+ [cytosol] + Nitrite [cytosol] | several | - | WP_008914564.1 | -
Nitrate transport in via nitrite antiport (periplasm) | Nitrite [cytosol] + Nitrate [periplasm] -> Nitrate [cytosol] + Nitrite [periplasm] | several | - | WP_008914564.1 | -

Genes: WP_083928980.1, WP_008914632.1, WP_008916444.1, WP_008916528.1, WP_008916446.1, WP_008916854.1, WP_008914950.1, WP_008914400.1, WP_008915556.1, WP_008914945.1, WP_008914947.1, WP_008914948.1, WP_008914949.1, WP_008914406.1, WP_008914766.1, WP_008916337.1, WP_008916338.1, WP_008916339.1, WP_008916649.1, WP_008914107.1, WP_008914496.1, WP_043892683.1, WP_008915883.1, WP_008915076.1, WP_008915077.1, WP_008915078.1, WP_008916170.1, WP_008916171.1, WP_008916172.1, WP_008916173.1, WP_043892618.1, WP_008915812.1, WP_008916801.1, WP_008916714.1, WP_008914572.1, WP_008914573.1, WP_008914574.1, WP_008914575.1, WP_008914576.1, WP_008914564.1, WP_008914296.1, WP_008914407.1, WP_008914408.1, WP_008914409.1, WP_008915596.1